Glyoxylate and dicarboxylate metabolism in an organism or community that the file does not name
Subsystem of AA2 (Toepfer-Lab/C7-maize-syncom), a genome-scale metabolic model of an organism or community that the file does not name. It holds 7 reactions and 14 genes.
The model file names no subsystems; reactions are grouped by the subsystem or pathway that their identifiers have in BiGG, VMH, KEGG or MetaCyc, so a group may be only a fragment of its pathway.

1. 2-dehydro-3-deoxy-phosphogluconate aldolase, EC 4.1.3.16, 4.1.3.42
   4 Hydroxy 2 oxoglutarate ⇌ Glyoxylate + Pyruvate  (cytosol)
   Genes: WP_079213191.1

2. Glyoxylate oxidase
   Glyoxylate + H2O + NAD+ → 2 H+ + NADH + Oxalate  (cytosol)
   Genes: WP_079211754.1

3. Serine-glyoxilate aminotransferase, EC 2.6.1.45
   Glyoxylate + L-Serine ⇌ Glycine + Hydroxypyruvate  (cytosol)

4. Glycine oxidase, EC 1.4.3.19, 1.4.3.3
   Glycine + H2O + O2 → Glyoxylate + Hydrogen peroxide + Ammonium  (cytosol)
   Genes: WP_007873381.1 or WP_079213290.1 or WP_079213756.1

5. Glycolate oxidase, EC 1.1.3.15
   Glycolate + O2 → Glyoxylate + Hydrogen peroxide  (cytosol)
   Genes: WP_079213730.1 or (WP_079213487.1 and WP_079213488.1 and WP_079213930.1)

6. (3R)-3-Hydroxybutanoyl-CoA hydro-lyase, EC 4.2.1.55
   (R)-3-Hydroxybutyryl-CoA ⇌ Crotonoyl-CoA + H2O  (cytosol)
   Genes: WP_007876322.1 or WP_079212447.1 or WP_079213095.1 or WP_269137101.1

7. Tartronate semialdehyde reductase (NADP)
   2-Hydroxy-3-oxopropanoate + H+ + NADPH → (R)-Glycerate + NADP+  (cytosol)
   Genes: WP_079213593.1